Pentose phosphate pathway - Amycolatopsis sp. BJA-103
KEGG pathway amyb00030
Organism: Amycolatopsis sp. BJA-103 (Prokaryotes > Bacteria > Actinomycetota > Amycolatopsis)
Genes are placed on KEGG's reference pathway by orthology. The organism may not use every step.
Class: Metabolism > Carbohydrate metabolism

[Pentose phosphate pathway (Pentose phosphate cycle) (module M00004, complete in this genome)]
1. beta-D-Glucose 6-phosphate => D-Glucono-1,5-lactone 6-phosphate. beta-D-Glucose 6-phosphate + NADP+ <=> D-Glucono-1,5-lactone 6-phosphate + NADPH + H+ (R02736, EC 1.1.1.363, 1.1.1.49). Catalysed by glucose-6-phosphate 1-dehydrogenase: BKN51_06615. Alternatively: beta-D-Glucose 6-phosphate + NAD+ <=> D-Glucono-1,5-lactone 6-phosphate + NADH + H+ (R10907, EC 1.1.1.363). Catalysed by glucose-6-phosphate 1-dehydrogenase: BKN51_06615.
2. D-Glucono-1,5-lactone 6-phosphate => 6-Phospho-D-gluconate. D-Glucono-1,5-lactone 6-phosphate + H2O <=> 6-Phospho-D-gluconate (R02035, EC 3.1.1.31). Catalysed by 6-phosphogluconolactonase: BKN51_06605; 6-phosphogluconolactonase: BKN51_17850, BKN51_10760.
3. 6-Phospho-D-gluconate => D-Ribulose 5-phosphate. 6-Phospho-D-gluconate + NADP+ <=> D-Ribulose 5-phosphate + CO2 + NADPH + H+ (R01528, EC 1.1.1.44). Catalysed by 6-phosphogluconate dehydrogenase: BKN51_36225, BKN51_34020. Alternatively: 6-Phospho-D-gluconate + NAD+ <=> D-Ribulose 5-phosphate + CO2 + NADH + H+ (R10221, EC 1.1.1.343). Catalysed by 6-phosphogluconate dehydrogenase: BKN51_36225, BKN51_34020.
4. D-Ribulose 5-phosphate <=> D-Xylulose 5-phosphate (R01529, EC 5.1.3.1). Catalysed by ribulose-phosphate 3-epimerase: BKN51_06425.
5. From the product of step 3: D-Ribulose 5-phosphate <=> D-Ribose 5-phosphate. D-Ribose 5-phosphate <=> D-Ribulose 5-phosphate (R01056, EC 5.3.1.6). Catalysed by ribose 5-phosphate isomerase B: BKN51_01795, BKN51_25520.
6. D-Ribose 5-phosphate + D-Xylulose 5-phosphate <=> Sedoheptulose 7-phosphate + D-Glyceraldehyde 3-phosphate. Sedoheptulose 7-phosphate + D-Glyceraldehyde 3-phosphate <=> D-Ribose 5-phosphate + D-Xylulose 5-phosphate (R01641, EC 2.2.1.1). Catalysed by transketolase: BKN51_06630, BKN51_21780, BKN51_21785.
7. Sedoheptulose 7-phosphate + D-Glyceraldehyde 3-phosphate <=> D-Erythrose 4-phosphate + D-Fructose 6-phosphate (R08575, EC 2.2.1.2). Catalysed by transaldolase: BKN51_06625.
8. D-Erythrose 4-phosphate + D-Xylulose 5-phosphate <=> D-Fructose 6-phosphate + D-Glyceraldehyde 3-phosphate. D-Fructose 6-phosphate + D-Glyceraldehyde 3-phosphate <=> D-Erythrose 4-phosphate + D-Xylulose 5-phosphate (R01067, EC 2.2.1.1). Catalysed by transketolase: BKN51_06630, BKN51_21780, BKN51_21785.
9. D-Fructose 6-phosphate <=> alpha-D-Glucose 6-phosphate. alpha-D-Glucose 6-phosphate <=> D-Fructose 6-phosphate (R13199, EC 5.3.1.9). Catalysed by glucose-6-phosphate isomerase: BKN51_06620.
10. alpha-D-Glucose 6-phosphate <=> beta-D-Glucose 6-phosphate (R02739, EC 5.3.1.9). Catalysed by glucose-6-phosphate isomerase: BKN51_06620.

[Entner-Doudoroff pathway, glucose-6P => glyceraldehyde-3P + pyruvate (module M00008, complete in this genome)]
1. beta-D-Glucose 6-phosphate => D-Glucono-1,5-lactone 6-phosphate. Reaction R02736 (BKN51_06615), as in step 1 of module M00004.
2. D-Glucono-1,5-lactone 6-phosphate => 6-Phospho-D-gluconate. Reaction R02035 (BKN51_06605, BKN51_17850, BKN51_10760), as in step 2 of module M00004.
3. 6-Phospho-D-gluconate => 2-Dehydro-3-deoxy-6-phospho-D-gluconate. 6-Phospho-D-gluconate <=> 2-Dehydro-3-deoxy-6-phospho-D-gluconate + H2O (R02036, EC 4.2.1.12). Catalysed by phosphogluconate dehydratase: BKN51_04255.
4. 2-Dehydro-3-deoxy-6-phospho-D-gluconate <=> D-Glyceraldehyde 3-phosphate + Pyruvate (R05605, EC 4.1.2.14). Catalysed by 2-dehydro-3-deoxyphosphogluconate aldolase / (4S)-4-hydroxy-2-oxoglutarate aldolase: BKN51_04250, BKN51_25965.

[Formaldehyde assimilation, ribulose monophosphate pathway (module M00345, partly present)]
1. D-Ribulose 5-phosphate + Formaldehyde <=> D-arabino-Hex-3-ulose 6-phosphate. Reaction R05338. No gene is listed for this step.
2. D-arabino-Hex-3-ulose 6-phosphate <=> D-Fructose 6-phosphate. Reaction R05339. No gene is listed for this step.
3. D-Fructose 6-phosphate => D-Fructose 1,6-bisphosphate. ATP + D-Fructose 6-phosphate <=> ADP + D-Fructose 1,6-bisphosphate (R00756, EC 2.7.1.11). Catalysed by ATP-dependent phosphofructokinase / diphosphate-dependent phosphofructokinase: BKN51_04725.
4. D-Fructose 1,6-bisphosphate <=> D-Glyceraldehyde 3-phosphate. D-Fructose 1,6-bisphosphate <=> Glycerone phosphate + D-Glyceraldehyde 3-phosphate (R01068, EC 4.1.2.13). Catalysed by fructose-bisphosphate aldolase, class II: BKN51_18340, BKN51_32560.

[Further reactions]
  D-Ribose 5-phosphate <=> 5-Phospho-alpha-D-ribose 1-diphosphate. ATP + D-Ribose 5-phosphate <=> AMP + 5-Phospho-alpha-D-ribose 1-diphosphate (R01049, EC 2.7.6.1). Catalysed by ribose-phosphate pyrophosphokinase: BKN51_34400, BKN51_28350.
  2-Dehydro-3-deoxy-D-gluconate => 2-Dehydro-3-deoxy-6-phospho-D-gluconate. ATP + 2-Dehydro-3-deoxy-D-gluconate <=> ADP + 2-Dehydro-3-deoxy-6-phospho-D-gluconate (R01541, EC 2.7.1.45). Catalysed by 2-dehydro-3-deoxygluconokinase: BKN51_17830.
  D-Fructose 6-phosphate <=> D-Fructose 1,6-bisphosphate. Diphosphate + D-Fructose 6-phosphate <=> Orthophosphate + D-Fructose 1,6-bisphosphate (R00764, EC 2.7.1.90). Catalysed by ATP-dependent phosphofructokinase / diphosphate-dependent phosphofructokinase: BKN51_04725.
  D-Fructose 1,6-bisphosphate => D-Fructose 6-phosphate. D-Fructose 1,6-bisphosphate + H2O <=> D-Fructose 6-phosphate + Orthophosphate (R00762, EC 3.1.3.11). Catalysed by fructose-1,6-bisphosphatase II: BKN51_27640.
  alpha-D-Glucose 6-phosphate <=> beta-D-Fructose 6-phosphate (R02740, EC 5.3.1.9). Catalysed by glucose-6-phosphate isomerase: BKN51_06620.
  D-Gluconic acid => 6-Phospho-D-gluconate. ATP + D-Gluconic acid <=> ADP + 6-Phospho-D-gluconate (R01737, EC 2.7.1.12). Catalysed by gluconokinase: BKN51_39865.
  D-Glucono-1,5-lactone => D-Gluconic acid. D-Glucono-1,5-lactone + H2O <=> D-Gluconic acid (R01519, EC 3.1.1.17). Catalysed by gluconolactonase: BKN51_21840.
  D-Ribose <=> D-Ribose 5-phosphate. ATP + D-Ribose <=> ADP + D-Ribose 5-phosphate (R01051, EC 2.7.1.15). Catalysed by ribokinase: BKN51_33770, BKN51_32675.
  beta-D-Glucose <=> D-Glucono-1,5-lactone. beta-D-Glucose + NAD+ <=> D-Glucono-1,5-lactone + NADH + H+ (R01520, EC 1.1.1.47). Catalysed by glucose 1-dehydrogenase: BKN51_09175.
  beta-D-Glucose <=> D-Glucono-1,5-lactone. beta-D-Glucose + NADP+ <=> D-Glucono-1,5-lactone + NADPH + H+ (R01521, EC 1.1.1.47). Catalysed by glucose 1-dehydrogenase: BKN51_09175.
  2-Deoxy-D-ribose 5-phosphate <=> D-Glyceraldehyde 3-phosphate. 2-Deoxy-D-ribose 5-phosphate <=> D-Glyceraldehyde 3-phosphate + Acetaldehyde (R01066, EC 4.1.2.4). Catalysed by deoxyribose-phosphate aldolase: BKN51_38535.
  Deoxyribose <=> 2-Deoxy-D-ribose 5-phosphate. 2-Deoxy-D-ribose 5-phosphate + ADP <=> Deoxyribose + ATP (R02750, EC 2.7.1.15). Catalysed by ribokinase: BKN51_33770, BKN51_32675.

[Modules complete in this genome]
  Pentose phosphate pathway (Pentose phosphate cycle) (M00004)
  PRPP biosynthesis, ribose-5P => PRPP (M00005)
  Pentose phosphate pathway, oxidative phase, glucose-6P => ribulose-5P (M00006)
  Pentose phosphate pathway, non-oxidative phase, fructose-6P => ribose-5P (M00007)
  Entner-Doudoroff pathway, glucose-6P => glyceraldehyde-3P + pyruvate (M00008)
